Butanoate metabolism in Alistipes putredinis DSM 17216
Subsystem of EMBL GEMs Alistipes putredinis DSM 17216, a genome-scale metabolic model of Alistipes putredinis DSM 17216. It holds 3 reactions and 1 gene.
The model file names no subsystems; reactions are grouped by the subsystem or pathway that their identifiers have in BiGG, VMH, KEGG or MetaCyc, so a group may be only a fragment of its pathway.

- ATP + Butyrate (n-C4:0) -> ADP + Butanoyl phosphate in the cytosol. Butyrate kinase (EC 2.7.2.7), encoded by buk [WP_004328940_1].
- Butanoyl-CoA + Phosphate <-> Coenzyme A + Butanoyl phosphate in the cytosol. Phosphate butyryltransferase (EC 2.3.1.19), no gene assigned.
- CO2 + H2O <-> H+ + Bicarbonate in the cytosol. HCO3 equilibration reaction (EC 4.2.1.1), spontaneous (no gene).